GCF_001718795.1 (allons42/eBiota): Pyruvate metabolism
Organism: an organism or community that the file does not name
13 reactions and 19 genes.
The model file names no subsystems; reactions are grouped by the subsystem or pathway that their identifiers have in BiGG, VMH, KEGG or MetaCyc, so a group may be only a fragment of its pathway.

reaction | equation | compartment | EC | gene rule | PMID
Acetate kinase | Acetate + ATP <-> Acetyl phosphate + ADP | cytosol | 2.7.2.15 | WP_069241602.1 or WP_069242985.1 | -
Phosphotransacetylase | Acetyl-CoA + Phosphate <-> Acetyl phosphate + Coenzyme A | cytosol | 2.3.1.8 | WP_069242983.1 | -
Acetyl-CoA synthetase | Acetate + ATP + Coenzyme A -> Acetyl-CoA + AMP + Diphosphate | cytosol | 6.2.1.1 | WP_069241261.1 or WP_069241566.1 or WP_174554684.1 | -
Acetaldehyde dehydrogenase (acetylating) | Acetaldehyde + Coenzyme A + Nicotinamide adenine dinucleotide <-> Acetyl-CoA + H+ + Nicotinamide adenine dinucleotide - reduced | cytosol | 1.2.1.10 | WP_040140772.1 | -
Succinyl-CoA:acetate CoA transferase | Acetate + Succinyl-CoA <-> Acetyl-CoA + Succinate | cytosol | 2.8.3.18 | WP_069242855.1 | -
Aldose reductase (acetol) | Acetol + H+ + Nicotinamide adenine dinucleotide phosphate - reduced -> (S)-Propane-1,2-diol + Nicotinamide adenine dinucleotide phosphate | cytosol | - | - | -
D-Lactaldehyde NAD+ oxidoreductase (glutathione-formylating) | Reduced glutathione + D-Lactaldehyde + Nicotinamide adenine dinucleotide <-> H+ + (R)-S-Lactoylglutathione + Nicotinamide adenine dinucleotide - reduced | cytosol | - | WP_038570114.1 or WP_069242372.1 | -
D-lactate dehydrogenase | D-Lactate + Nicotinamide adenine dinucleotide <-> H+ + Nicotinamide adenine dinucleotide - reduced + Pyruvate | cytosol | 1.1.1.28 | WP_040143515.1 | -
Pyruvate flavodoxin oxidoreductase | Coenzyme A + H+ + Pyruvate + Flavodoxin (oxidized) - obsolete -> Acetyl-CoA + CO2 + Flavodoxin (reduced) - obsolete | cytosol | 1.2.7.-, 1.2.7.1 | (WP_069241471.1 and WP_069241620.1) or (WP_069241620.1 and WP_069242722.1) | -
Sodium transport out via ABC system | ATP [cytosol] + H2O [cytosol] + Sodium [cytosol] -> ADP [cytosol] + H+ [cytosol] + Phosphate [cytosol] + Sodium [extracellular space] | several | 3.6.3.15, 3.6.3.7 | WP_059544182.1 | -
Oxaloacetate decarboxylase | H+ + Oxaloacetate -> CO2 + Pyruvate | cytosol | 4.1.1.3 | WP_040143403.1 | -
Alcohol dehydrogenase  reverse rxn  acetaldehyde   ethanol | Acetaldehyde + H+ + Nicotinamide adenine dinucleotide - reduced -> Ethanol + Nicotinamide adenine dinucleotide | cytosol | 1.1.1.71 | WP_059544056.1 or WP_069242789.1 or WP_069243009.1 | -
Alcohol dehydrogenase (ethanol) | Ethanol + Nicotinamide adenine dinucleotide <-> Acetaldehyde + H+ + Nicotinamide adenine dinucleotide - reduced | cytosol | 1.1.1.71 | WP_059544056.1 or WP_069242372.1 or WP_069242789.1 or WP_069243009.1 | -

Genes: WP_040140772.1, WP_069241602.1, WP_069242985.1, WP_069241261.1, WP_069241566.1, WP_174554684.1, WP_059544056.1, WP_069242789.1, WP_069243009.1, WP_069242372.1, WP_038570114.1, WP_040143515.1, WP_059544182.1, WP_040143403.1, WP_069241471.1, WP_069241620.1, WP_069242722.1, WP_069242983.1, WP_069242855.1